KBase model GCF_000283595.1: Cysteine and methionine metabolism
Organism: Rickettsia japonica YH
10 reactions and 3 genes.
The model file names no subsystems; reactions are grouped by the subsystem or pathway that their identifiers have in BiGG, VMH, KEGG or MetaCyc, so a group may be only a fragment of its pathway.

1. S-Adenosyl-L-homocysteine hydrolase, EC 3.3.1.1
   H2O + S-Adenosyl-homocysteine ⇌ Homocysteine + Adenosine  (cytosol)
   Genes: RJP_RS05845

2. 5-Methyltetrahydrofolate:L-homocysteine S-methyltransferase, EC 2.1.1.13
   Homocysteine + 5-Methyltetrahydrofolate → L-Methionine + Tetrahydrofolate  (cytosol)

3. ATP:L-methionine S-adenosyltransferase, EC 2.5.1.6
   H2O + ATP + L-Methionine → Phosphate + PPi + S-Adenosyl-L-methionine + H+  (cytosol)
   Genes: RJP_RS06150 and RJP_RS06155

4. 2-keto-4-methylthiobutyrate transamination, EC 2.6.1.5, 2.6.1.57
   L-Glutamate + 4-methylthio 2-oxobutyrate → 2-Oxoglutarate + L-Methionine  (cytosol)

5. O-phospho-L-serine:hydrogen-sulfide 2-amino-2-carboxyethyltransferase, EC 2.5.1.65
   H+ + H2S + phosphoserine → Phosphate + L-Cysteine  (cytosol)

6. Acetyl-CoA:L-homoserine O-acetyltransferase, EC 2.3.1.31
   Acetyl-CoA + L-Homoserine → CoA + O-Acetyl-L-homoserine  (cytosol)

7. O-acetyl-L-homoserine:hydrogen sulfide S-(3-amino-3-carboxypropyl)transferase, EC 2.5.1.49, 4.2.99.10
   H2S + O-Acetyl-L-homoserine → Acetate + Homocysteine  (cytosol)

8. S-methyl-5'-thioadenosine:phosphate S-methyl-5-thio-alpha-D-ribosyl-transferase, EC 2.4.2.28
   Phosphate + 5-Methylthioadenosine → Adenine + methylthioribose-1-phosphate  (cytosol)

9. 5-Methylthio-5-deoxy-D-ribose-1-phosphate ketol-isomerase, EC 5.3.1.23
   methylthioribose-1-phosphate → methylthioribulose-1-phosphate  (cytosol)

10. S-Methyl-5-thio-D-ribulose-1-phosphate hydro-lyase, EC 4.2.1.109
   methylthioribulose-1-phosphate → H2O + 2,3-diketo5-methylthio-1-phosphopentane  (cytosol)

Genes: RJP_RS06150, RJP_RS06155, RJP_RS05845